Reactions with no subsystem in Lacticaseibacillus casei 12A (part 2 of 2)
Subsystem of Lactobacillus casei 12A (Tjmoutinho/Lactobacillus), a genome-scale metabolic model of Lacticaseibacillus casei 12A. It holds 297 reactions and 222 genes.

149. rxn06760 (rxn06760_c), EC 3.2.1.18
   Neu5Ac + GM1 <-> H2O + GD1a  (cytosol)
   Genes: 1051650_._4_._peg_._2570 or 1051650_._4_._peg_._436 or 1051650_._4_._peg_._574

150. rxn03185 (rxn03185_c), EC 2.4.99.8
   CMP-N-acetylneuraminate + GD1a <-> CMP + H+ + GT1b  (cytosol)
   Genes: 1051650_._4_._peg_._979

151. rxn06759 (rxn06759_c), EC 2.4.99.8
   CMP-N-acetylneuraminate + GM1 <-> CMP + H+ + GD1b  (cytosol)
   Genes: 1051650_._4_._peg_._979

152. ATP:nucleoside-phosphate phosphotransferase (rxn05814_c), EC 2.7.4.4
   ATP + Nucleoside phosphate <-> ADP + NDP  (cytosol)
   Genes: 1051650_._4_._peg_._986

153. myristoyl-lipoteichoic acid synthesis (n=24), unlinked, D-alanine substituted (rxn10317_c)
   24 ATP + 24 D-Alanine + Myristoyllipoteichoic acid (n=24), linked, unsubstituted -> 24 PPi + 24 AMP + 50 H+ + Myristoyllipoteichoic acid (n=24), linked, D-alanine substituted  (cytosol)
   Genes: 1051650_._4_._peg_._670

154. diacylglycerol kinase (n-C14:1) (rxn08296_c), EC 2.7.1.107
   ATP + 1,2-Diacyl-sn-glycerol ditetradec-7-enoyl <-> ADP + 1,2-ditetradec-7-enoyl-sn-glycerol 3-phosphate  (cytosol)
   Genes: 1051650_._4_._peg_._1465

155. CDP-diacylglycerol synthetase (n-C14:1) (rxn08308_c), EC 2.7.7.41
   CTP + 1,2-ditetradec-7-enoyl-sn-glycerol 3-phosphate <-> PPi + H+ + CDP-1,2-ditetradec-7-enoylglycerol  (cytosol)
   Genes: 1051650_._4_._peg_._1533

156. O3-acetyl-L-serine:thiosulfate 2-amino-2-carboxyethyltransferase (reducing, L-cysteine-forming) (rxn05733_c), EC 2.5.1.47, 2.5.1.49
   H2S2O3 + O-Acetyl-L-serine + trdrd -> Acetate + H+ + Sulfite + L-Cysteine + trdox  (cytosol)
   Genes: 1051650_._4_._peg_._466

157. citrate oxaloacetate-lyase (forming acetate from the pro-S carboxymethyl group of citrate) (rxn00265_c), EC 4.1.3.6
   Citrate <-> Acetate + Oxaloacetate  (cytosol)
   Genes: 1051650_._4_._peg_._1703 or 1051650_._4_._peg_._1702 or 1051650_._4_._peg_._1704

158. rxn02687 (rxn02687_c), EC 1.1.1.379, 1.2.1.-
   NAD + (R)-Mandelate <-> NADH + H+ + Benzoylformate  (cytosol)
   Genes: 1051650_._4_._peg_._64

159. 4-methyl-pentanoyl-ACP:malonyl-[acyl-carrier-protein] C-acyltransferase (decarboxylating) (rxn05413_c), EC 2.3.1.0
   Malonyl-acyl-carrierprotein- + 4-methyl-pentanoyl-ACP -> CO2 + ACP + 6-methyl-3-oxo-heptanoyl-ACP  (cytosol)
   Genes: (1051650_._4_._peg_._2010 or 1051650_._4_._peg_._2011) and 1051650_._4_._peg_._2005

160. ATP:sedoheptulose 1-phosphotransferase (rxn02703_c), EC 2.7.1.3
   ATP + Volemulose <-> ADP + Sedoheptulose 1-phosphate  (cytosol)
   Genes: 1051650_._4_._peg_._1761

161. reduced-riboflavin:NAD+ oxidoreductase (rxn08521_c), EC 1.5.1.30, 1.5.1.41
   NADH + 2 H+ + Riboflavin <-> NAD + Reduced riboflavin  (cytosol)
   Genes: 1051650_._4_._peg_._976

162. 2-Acetolactate carboxy-lyase (rxn02113_c), EC 4.1.1.5
   H+ + ALCTT -> CO2 + ACTN  (cytosol)
   Genes: 1051650_._4_._peg_._1685

163. NAD kinase (dTTP) (rxn10060_c), EC 2.7.1.23
   NAD + TTP <-> NADP + H+ + dTDP  (cytosol)
   Genes: 1051650_._4_._peg_._725

164. methionyl aminopeptidase (rxn12638_c)
   H2O + gly-pro-L -> Glycine + L-Proline  (cytosol)
   Genes: 1051650_._4_._peg_._927 or (1051650_._4_._peg_._280 or 1051650_._4_._peg_._972)

165. FACOAL150(anteiso) (rxn05248_c), EC 6.2.1.3
   ATP + CoA + fa4 -> PPi + AMP + fa4coa  (cytosol)
   Genes: 1051650_._4_._peg_._2367

166. lactate oxidation (rxn08792_c), EC 1.1.2.3
   L-Lactate + Ubiquinone-8 -> Pyruvate + Ubiquinol-8  (cytosol)
   Genes: 1051650_._4_._peg_._1258 or 1051650_._4_._peg_._2446 or 1051650_._4_._peg_._2504 or 1051650_._4_._peg_._501

167. 2-Acetolactate pyruvate-lyase (carboxylating) (rxn02185_c), EC 2.2.1.6
   TPP + ALCTT <-> Pyruvate + 2-Hydroxyethyl-ThPP  (cytosol)
   Genes: 1051650_._4_._peg_._1686

168. 6-methyl-heptanoyl-ACP:malonyl-[acyl-carrier-protein] C-acyltransferase (decarboxylating) (rxn05417_c), EC 2.3.1.0
   Malonyl-acyl-carrierprotein- + 6-methyl-heptanoyl-ACP -> CO2 + ACP + 8-methyl-3-oxo-nonanoyl-ACP  (cytosol)
   Genes: (1051650_._4_._peg_._2010 or 1051650_._4_._peg_._2011) and 1051650_._4_._peg_._2005

169. Citramalyl-CoA hydro-lyase (rxn01804_c), EC 4.2.1.56
   Citramalyl-CoA <-> H2O + Itaconyl-CoA  (cytosol)
   Genes: 1051650_._4_._peg_._2561

170. isopentadecanoyl-Diacylglycerol kinase (rxn10256_c), EC 2.7.1.107
   ATP + 1,2-Diisopentadecanoyl-sn-glycerol <-> ADP + 1,2-diisopentadecanoyl-sn-glycerol 3-phosphate  (cytosol)
   Genes: 1051650_._4_._peg_._1465

171. isopentadecanoyl-phosphatidate cytidylyltransferase (rxn10223_c), EC 2.7.7.41
   CTP + 1,2-diisopentadecanoyl-sn-glycerol 3-phosphate <-> PPi + H+ + CDP-1,2-diisopentadecanoylglycerol  (cytosol)
   Genes: 1051650_._4_._peg_._1533

172. Biuret amidohydrolase (rxn03848_c), EC 3.5.1.84
   H2O + H+ + Biuret <-> CO2 + NH3 + Urea  (cytosol)
   Genes: 1051650_._4_._peg_._1252

173. D-ribose aldose-ketose-isomerase (rxn00798_c), EC 5.3.1.20
   D-Ribose <-> D-Ribulose  (cytosol)
   Genes: 1051650_._4_._peg_._47

174. diacylglycerol kinase (n-C18:1) (rxn08300_c), EC 2.7.1.107
   ATP + 1,2-Diacyl-sn-glycerol dioctadec-11-enoyl <-> ADP + 1,2-dioctadec-11-enoyl-sn-glycerol 3-phosphate  (cytosol)
   Genes: 1051650_._4_._peg_._1465

175. CDP-diacylglycerol synthetase (n-C18:1) (rxn08312_c), EC 2.7.7.41
   CTP + 1,2-dioctadec-11-enoyl-sn-glycerol 3-phosphate <-> PPi + H+ + CDP-1,2-dioctadec-11-enoylglycerol  (cytosol)
   Genes: 1051650_._4_._peg_._1533

176. diacylglycerol kinase (n-C16:0) (rxn08297_c), EC 2.7.1.107
   ATP + 1,2-Diacyl-sn-glycerol dihexadecanoyl <-> ADP + 1,2-dihexadecanoyl-sn-glycerol 3-phosphate  (cytosol)
   Genes: 1051650_._4_._peg_._1465

177. CDP-diacylglycerol synthetase (n-C16:0) (rxn08309_c), EC 2.7.7.41
   CTP + 1,2-dihexadecanoyl-sn-glycerol 3-phosphate <-> PPi + H+ + CDP-1,2-dihexadecanoylglycerol  (cytosol)
   Genes: 1051650_._4_._peg_._1533

178. isopentadecanoyl-lipoteichoic acid synthesis (n=24), unlinked, D-alanine substituted (rxn10322_c)
   24 ATP + 24 D-Alanine + Isopentadecanoyllipoteichoic acid (n=24), linked, unsubstituted -> 24 PPi + 24 AMP + 48 H+ + Isopentadecanoyllipoteichoic acid (n=24), linked, D-alanine substituted  (cytosol)
   Genes: 1051650_._4_._peg_._670

179. Undecaprenyl-diphospho-N-acetylmuramoyl-(N-acetylglucosamine)- (rxn03406_c), EC 6.3.1.2
   ATP + NH3 + Undecaprenyl-diphospho-N-acetylmuramoyl-(N-acetylglucosamine)-L-alanyl-D-glutamyl-L-lysyl-D-alanyl-D-alanine -> ADP + Phosphate + H+ + Undecaprenyl-diphospho-N-acetylmuramoyl-(N-acetylglucosamine)-L-alanyl-D-glutaminyl-L-lysyl-D-alanyl-D-alanine  (cytosol)
   Genes: 1051650_._4_._peg_._964

180. guanylate kinase (GMP:dATP) (rxn09562_c)
   H+ + dATP + GMP <-> GDP + dADP  (cytosol)
   Genes: 1051650_._4_._peg_._986

181. rxn03282 (rxn03282_c), EC 1.1.1.1
   NAD + 5beta-Cholestane-3alpha,7alpha,26-triol <-> NADH + H+ + 3alpha,7alpha-Dihydroxy-5beta-cholestan-26-al  (cytosol)
   Genes: 1051650_._4_._peg_._2143 or 1051650_._4_._peg_._649

182. Isomaltose 6-alpha-D-glucanohydrolase (rxn01259_c), EC 3.2.1.10
   H2O + Brachiose -> 2 D-Glucose  (cytosol)
   Genes: 1051650_._4_._peg_._2585 or 1051650_._4_._peg_._806

183. RNA transcription (rxn13784_c)
   -> RNA transcription  (cytosol)
   Genes: 1051650_._4_._peg_._1009 and 1051650_._4_._peg_._1456 and 1051650_._4_._peg_._1527 and 1051650_._4_._peg_._2393 and 1051650_._4_._peg_._2428 and 1051650_._4_._peg_._2429 and 1051650_._4_._peg_._2754 and 1051650_._4_._peg_._2755 and 1051650_._4_._peg_._2869

184. N-Methylhexanamide amidohydrolase (rxn02584_c), EC 3.5.1.39
   H2O + N-Methylhexanamide <-> Methanamine + Hexanoate  (cytosol)
   Genes: 1051650_._4_._peg_._744

185. ATP:[protein]-L-tyrosine O-phosphotransferase (receptor-type) (rxn06181_c), EC 2.7.10.1, 2.7.10.2, 2.7.12.1
   ATP + Protein tyrosine <-> ADP + Protein tyrosine phosphate  (cytosol)
   Genes: 1051650_._4_._peg_._1367

186. alpha-D-Hexose 1-phosphate 1,6-phosphomutase (rxn02379_c), EC 5.4.2.2
   alpha-D-Hexose 1-phosphate <-> alpha-D-Hexose 6-phosphate  (cytosol)
   Genes: 1051650_._4_._peg_._809

187. Acetyl-CoA:maltose O-acetyltransferase (rxn01133_c), EC 2.3.1.79
   Acetyl-CoA + Maltose -> CoA + Acetyl-maltose  (cytosol)
   Genes: 1051650_._4_._peg_._2317

188. isotetradecanoyl-lipoteichoic acid synthesis (n=24), unlinked, D-alanine substituted (rxn10321_c)
   24 ATP + 24 D-Alanine + Isotetradecanoyllipoteichoic acid (n=24), linked, unsubstituted -> 24 PPi + 24 AMP + 48 H+ + Isotetradecanoyllipoteichoic acid (n=24), linked, D-alanine substituted  (cytosol)
   Genes: 1051650_._4_._peg_._670

189. aminopeptidase (rxn12643_c), EC 3.4.13.18
   H2O + Ala-Leu -> L-Alanine + L-Leucine  (cytosol)
   Genes: 1051650_._4_._peg_._927 or (1051650_._4_._peg_._280 or 1051650_._4_._peg_._972)

190. Secondary_alcohol:NAD+ oxidoreductase (rxn05872_c), EC 1.1.1.1
   NAD + Secondary alcohol <-> NADH + H+ + Ketone  (cytosol)
   Genes: 1051650_._4_._peg_._2143 or 1051650_._4_._peg_._649

191. myristoyl-lipoteichoic acid synthesis (n=24), linked, glucose substituted (rxn10299_c), EC 2.4.1.52
   24 UDP-glucose + Myristoyllipoteichoic acid (n=24), linked, unsubstituted <-> 24 UDP + Myristoyllipoteichoic acid (n=24), linked, glucose substituted  (cytosol)
   Genes: 1051650_._4_._peg_._714 or 1051650_._4_._peg_._715

192. FACOAL170(anteiso) (rxn05251_c), EC 6.2.1.3
   ATP + CoA + fa12 -> PPi + AMP + fa12coa  (cytosol)
   Genes: 1051650_._4_._peg_._2367

193. Protein biosynthesis (rxn13782_c)
   -> Protein biosynthesis  (cytosol)
   Genes: (1051650_._4_._peg_._2341 or 1051650_._4_._peg_._732) and (1051650_._4_._peg_._942 or 1051650_._4_._peg_._943) and 1051650_._4_._peg_._1016 and 1051650_._4_._peg_._1020 and 1051650_._4_._peg_._1187 and 1051650_._4_._peg_._1195 and 1051650_._4_._peg_._1227 and 1051650_._4_._peg_._1271 and 1051650_._4_._peg_._1272 and 1051650_._4_._peg_._1297 and 1051650_._4_._peg_._1438 and 1051650_._4_._peg_._1458 and 1051650_._4_._peg_._1459 and 1051650_._4_._peg_._1470 and 1051650_._4_._peg_._1475 and 1051650_._4_._peg_._1476 and 1051650_._4_._peg_._1538 and 1051650_._4_._peg_._1560 and 1051650_._4_._peg_._1561 and 1051650_._4_._peg_._1566 and 1051650_._4_._peg_._1594 and 1051650_._4_._peg_._1679 and 1051650_._4_._peg_._1692 and 1051650_._4_._peg_._1898 and 1051650_._4_._peg_._2200 and 1051650_._4_._peg_._2206 and 1051650_._4_._peg_._2239 and 1051650_._4_._peg_._2243 and 1051650_._4_._peg_._2379 and 1051650_._4_._peg_._2380 and 1051650_._4_._peg_._2392 and 1051650_._4_._peg_._2394 and 1051650_._4_._peg_._2395 and 1051650_._4_._peg_._2399 and 1051650_._4_._peg_._2400 and 1051650_._4_._peg_._2401 and 1051650_._4_._peg_._2402 and 1051650_._4_._peg_._2403 and 1051650_._4_._peg_._2404 and 1051650_._4_._peg_._2405 and 1051650_._4_._peg_._2406 and 1051650_._4_._peg_._2407 and 1051650_._4_._peg_._2408 and 1051650_._4_._peg_._2409 and 1051650_._4_._peg_._2410 and 1051650_._4_._peg_._2411 and 1051650_._4_._peg_._2412 and 1051650_._4_._peg_._2413 and 1051650_._4_._peg_._2414 and 1051650_._4_._peg_._2415 and 1051650_._4_._peg_._2416 and 1051650_._4_._peg_._2417 and 1051650_._4_._peg_._2418 and 1051650_._4_._peg_._2424 and 1051650_._4_._peg_._2425 and 1051650_._4_._peg_._2433 and 1051650_._4_._peg_._2439 and 1051650_._4_._peg_._2466 and 1051650_._4_._peg_._2500 and 1051650_._4_._peg_._2524 and 1051650_._4_._peg_._2870 and 1051650_._4_._peg_._2883 and 1051650_._4_._peg_._2885 and 1051650_._4_._peg_._657 and 1051650_._4_._peg_._707 and 1051650_._4_._peg_._74 and 1051650_._4_._peg_._892 and 1051650_._4_._peg_._893 and 1051650_._4_._peg_._894 and 1051650_._4_._peg_._941 and 1051650_._4_._peg_._969 and 1051650_._4_._peg_._971 and 1051650_._4_._peg_._990 and 1051650_._4_._peg_._998

194. D-Mannitol-1-phosphate:NAD+ 5-oxidoreductase (rxn00546_c), EC 1.1.1.17
   NAD + D-mannitol-1-phosphate <-> NADH + H+ + D-fructose-6-phosphate  (cytosol)
   Genes: (1051650_._4_._peg_._2846 or 1051650_._4_._peg_._374) or (1051650_._4_._peg_._2846 or 1051650_._4_._peg_._374)

195. ITP:D-fructose-6-phosphate 1-phosphotransferase (rxn00557_c), EC 2.7.1.11
   ITP + D-fructose-6-phosphate <-> H+ + IDP + D-fructose-1,6-bisphosphate  (cytosol)
   Genes: 1051650_._4_._peg_._1156

196. UTP:D-fructose-6-phosphate 1-phosphotransferase (rxn00556_c), EC 2.7.1.11
   UTP + D-fructose-6-phosphate <-> UDP + H+ + D-fructose-1,6-bisphosphate  (cytosol)
   Genes: 1051650_._4_._peg_._1156

197. ADP:D-fructose-6-phosphate 1-phosphotransferase (rxn04043_c), EC 2.7.1.146
   ADP + D-fructose-6-phosphate <-> AMP + 2 H+ + D-fructose-1,6-bisphosphate  (cytosol)
   Genes: 1051650_._4_._peg_._306

198. CTP:D-fructose-6-phosphate 1-phosphotransferase (rxn00554_c), EC 2.7.1.11
   CTP + D-fructose-6-phosphate <-> H+ + CDP + D-fructose-1,6-bisphosphate  (cytosol)
   Genes: 1051650_._4_._peg_._1156

199. D-mannose-6-phosphate aldose-ketose-isomerase (rxn00559_c), EC 5.3.1.8
   D-mannose-6-phosphate <-> D-fructose-6-phosphate  (cytosol)
   Genes: 1051650_._4_._peg_._262

200. D-glucose-6-phosphate aldose-ketose-isomerase (rxn00558_c), EC 5.3.1.9
   D-glucose-6-phosphate <-> D-fructose-6-phosphate  (cytosol)
   Genes: 1051650_._4_._peg_._1858

201. 12-methyl-tridecanoyl-ACP:malonyl-[acyl-carrier-protein] C-acyltransferase (decarboxylating) (rxn05429_c), EC 2.3.1.0
   Malonyl-acyl-carrierprotein- + 12-methyl-tridecanoyl-ACP -> CO2 + ACP + 14-methyl-3-oxo-pentadecanoyl-ACP  (cytosol)
   Genes: (1051650_._4_._peg_._2010 or 1051650_._4_._peg_._2011) and 1051650_._4_._peg_._2005

202. isohexadecanoyl-Diacylglycerol kinase (rxn10258_c), EC 2.7.1.107
   ATP + 1,2-Diisohexadecanoyl-sn-glycerol <-> ADP + 1,2-diisohexadecanoyl-sn-glycerol 3-phosphate  (cytosol)
   Genes: 1051650_._4_._peg_._1465

203. isohexadecanoyl-phosphatidate cytidylyltransferase (rxn10225_c), EC 2.7.7.41
   CTP + 1,2-diisohexadecanoyl-sn-glycerol 3-phosphate <-> PPi + H+ + CDP-1,2-diisohexadecanoylglycerol  (cytosol)
   Genes: 1051650_._4_._peg_._1533

204. palmitoyl-lipoteichoic acid synthesis (n=24), unlinked, D-alanine substituted (rxn10316_c)
   24 ATP + 24 D-Alanine + Palmitoyllipoteichoic acid (n=24), linked, unsubstituted -> 24 PPi + 24 AMP + 48 H+ + Palmitoyllipoteichoic acid (n=24), linked, D-alanine substituted  (cytosol)
   Genes: 1051650_._4_._peg_._670

205. isohexadecanoyl-lipoteichoic acid synthesis (n=24), unlinked, D-alanine substituted (rxn10324_c)
   24 ATP + 24 D-Alanine + Isohexadecanoyllipoteichoic acid (n=24), linked, unsubstituted -> 24 PPi + 24 AMP + 48 H+ + Isohexadecanoyllipoteichoic acid (n=24), linked, D-alanine substituted  (cytosol)
   Genes: 1051650_._4_._peg_._670

206. fatty-acid--CoA ligase (hexadecenoate), peroxisomal (rxn09450_c)
   ATP + CoA + hexadecenoate -> PPi + AMP + Hexadecenoyl-CoA  (cytosol)
   Genes: 1051650_._4_._peg_._2367

207. Maltodextrin glucosidase (dextrin) (rxn09989_c)
   5 H2O + Dextrin -> 6 D-Glucose  (cytosol)
   Genes: 1051650_._4_._peg_._2585 or 1051650_._4_._peg_._806

208. anteisopentadecanoyl-lipoteichoic acid synthesis (n=24), linked, glucose substituted (rxn10305_c), EC 2.4.1.52
   24 UDP-glucose + Anteisopentadecanoyllipoteichoic acid (n=24), linked, unsubstituted <-> 24 UDP + Anteisopentadecanoyllipoteichoic acid (n=24), linked, glucose substituted  (cytosol)
   Genes: 1051650_._4_._peg_._714 or 1051650_._4_._peg_._715

209. UDPglucosamine 4-epimerase (rxn02737_c), EC 5.1.3.16
   UDP-glucosamine <-> UDP-galactosamine  (cytosol)
   Genes: 1051650_._4_._peg_._1886 or 1051650_._4_._peg_._540

210. Arbutin 6-phosphate glucohydrolase (rxn08025_c), EC 3.2.1.86
   H2O + Arbutin-6P <-> D-glucose-6-phosphate + Quinol  (cytosol)
   Genes: 1051650_._4_._peg_._1643 or 1051650_._4_._peg_._2111 or 1051650_._4_._peg_._43 or 1051650_._4_._peg_._436

211. 6-phospho-beta-glucosidase (rxn09992_c)
   H2O + Salicin-6P -> D-glucose-6-phosphate + Saligenin  (cytosol)
   Genes: 1051650_._4_._peg_._1643 or 1051650_._4_._peg_._2111 or 1051650_._4_._peg_._43 or 1051650_._4_._peg_._436

212. ATP:erythritol 4-phosphotransferase (rxn01754_c), EC 2.7.1.27
   ATP + Phycite <-> ADP + D-Erythritol 4-phosphate  (cytosol)
   Genes: 1051650_._4_._peg_._2557 or 1051650_._4_._peg_._537

213. 3-Oxooctodecanoyl-ACP:malonyl-[acyl-carrier-protein] C-acyltransferase (decarboxylating) (rxn05460_c), EC 2.3.1.0
   hexadecanoyl-acp + Malonyl-acyl-carrierprotein- -> CO2 + ACP + 3-Oxooctodecanoyl-ACP  (cytosol)
   Genes: (1051650_._4_._peg_._2010 or 1051650_._4_._peg_._2011) and 1051650_._4_._peg_._2005

214. rxn04132 (rxn04132_c)
   H2O + 5-Hydroxyisourate -> CO2 + H+ + (R)-Allantoin  (cytosol)

215. L-Lactate dehydrogenase (menaquinone) (rxn08793_c), EC 1.1.2.3
   L-Lactate + Menaquinone 8 -> Pyruvate + Menaquinol 8  (cytosol)
   Genes: 1051650_._4_._peg_._1258 or 1051650_._4_._peg_._2446 or 1051650_._4_._peg_._2504 or 1051650_._4_._peg_._501

216. ATP:viomycin O-phosphotransferase (rxn02576_c), EC 2.7.1.103
   ATP + Viomycin <-> ADP + H+ + O-Phosphoviomycin  (cytosol)
   Genes: 1051650_._4_._peg_._1465

217. anteisopentadecanoyl-Diacylglycerol kinase (rxn10257_c), EC 2.7.1.107
   ATP + 1,2-Dianteisopentadecanoyl-sn-glycerol <-> ADP + 1,2-dianteisopentadecanoyl-sn-glycerol 3-phosphate  (cytosol)
   Genes: 1051650_._4_._peg_._1465

218. anteisopentadecanoyl-phosphatidate cytidylyltransferase (rxn10224_c), EC 2.7.7.41
   CTP + 1,2-dianteisopentadecanoyl-sn-glycerol 3-phosphate <-> PPi + H+ + CDP-1,2-dianteisopentadecanoylglycerol  (cytosol)
   Genes: 1051650_._4_._peg_._1533

219. anteisopentadecanoyl-lipoteichoic acid synthesis (n=24), unlinked, D-alanine substituted (rxn10323_c)
   24 ATP + 24 D-Alanine + Anteisopentadecanoyllipoteichoic acid (n=24), linked, unsubstituted -> 24 PPi + 24 AMP + 47 H+ + Anteisopentadecanoyllipoteichoic acid (n=24), linked, D-alanine substituted  (cytosol)
   Genes: 1051650_._4_._peg_._670

220. Se-Adenosylselenohomocysteine hydrolase (rxn03378_c), EC 3.3.1.1
   H2O + Se-Adenosylselenohomocysteine <-> Adenosine + Selenohomocysteine  (cytosol)
   Genes: 1051650_._4_._peg_._2694

221. ATP:protein-L-histidine N(pi)-phosphotransferase (rxn06197_c), EC 2.7.13.1
   ATP + Protein histidine <-> ADP + H+ + Protein N-pros-phosphohistidine  (cytosol)
   Genes: 1051650_._4_._peg_._139 or 1051650_._4_._peg_._2095

222. FACOAL140(ISO) (rxn05247_c), EC 6.2.1.3
   ATP + CoA + fa1 -> PPi + AMP + fa1coa  (cytosol)
   Genes: 1051650_._4_._peg_._2367

223. isotetradecanoyl-lipoteichoic acid synthesis (n=24), linked, glucose substituted (rxn10303_c), EC 2.4.1.52
   24 UDP-glucose + Isotetradecanoyllipoteichoic acid (n=24), linked, unsubstituted <-> 24 UDP + Isotetradecanoyllipoteichoic acid (n=24), linked, glucose substituted  (cytosol)
   Genes: 1051650_._4_._peg_._714 or 1051650_._4_._peg_._715

224. rxn06750 (rxn06750_c), EC 2.4.99.8
   CMP-N-acetylneuraminate + GM2 <-> CMP + H+ + GD2  (cytosol)
   Genes: 1051650_._4_._peg_._979

225. PPTT (rxn03892_c), EC 2.5.1.-, 2.5.1.33
   Isopentenyldiphosphate + pendp -> PPi + H+ + all-trans-Hexaprenyl diphosphate  (cytosol)
   Genes: (1051650_._4_._peg_._2094 or 1051650_._4_._peg_._2226) or 1051650_._4_._peg_._2225

226. trans-hexaprenyltranstransferase (rxn03891_c), EC 2.5.1.-, 2.5.1.30
   Isopentenyldiphosphate + all-trans-Hexaprenyl diphosphate -> PPi + H+ + all-trans-Heptaprenyl diphosphate  (cytosol)
   Genes: (1051650_._4_._peg_._2094 or 1051650_._4_._peg_._2226) and 1051650_._4_._peg_._2225

227. rxn12008 (rxn12008_c), EC 2.5.1.-
   Isopentenyldiphosphate + all-trans-Heptaprenyl diphosphate -> PPi + H+ + Farnesylfarnesylgeraniol  (cytosol)

228. [Protein]-L-serine epimerase (rxn06870_c), EC 5.1.1.16
   Protein serine <-> [Protein]-D-serine  (cytosol)
   Genes: 1051650_._4_._peg_._673

229. FACOAL170(ISO) (rxn05252_c), EC 6.2.1.3
   ATP + CoA + fa11 -> PPi + AMP + fa11coa  (cytosol)
   Genes: 1051650_._4_._peg_._2367

230. CMP-N-acetylneuraminate:alpha-N-acetylneuraminyl-2,3-beta-D-galactoside alpha-2,8-N-acetylneuraminyltransferase (rxn06728_c), EC 2.4.99.8
   CMP-N-acetylneuraminate + alpha-N-Acetylneuraminyl-2,3-beta-D-galactosyl-R <-> CMP + H+ + alpha-N-Acetylneuraminyl-2,8-alpha-N-acetylneuraminyl-2,3-beta-D- galactosyl-R  (cytosol)
   Genes: 1051650_._4_._peg_._979

231. S-Methyl-3-phospho-1-thio-D-glycerate phosphohydrolase (rxn03002_c), EC 3.1.3.14
   H2O + S-Methyl-3-phospho-1-thio-D-glycerate <-> Phosphate + H+ + S-Methyl-1-thio-D-glycerate  (cytosol)
   Genes: 1051650_._4_._peg_._629

232. isohexadecanoyl-lipoteichoic acid synthesis (n=24), linked, glucose substituted (rxn10306_c), EC 2.4.1.52
   24 UDP-glucose + Isohexadecanoyllipoteichoic acid (n=24), linked, unsubstituted <-> 24 UDP + Isohexadecanoyllipoteichoic acid (n=24), linked, glucose substituted  (cytosol)
   Genes: 1051650_._4_._peg_._714 or 1051650_._4_._peg_._715

233. Lysolecithin 2,3-acylmutase (rxn02391_c), EC 5.4.1.1
   3-Lysolecithin <-> 2-Lysolecithin  (cytosol)
   Genes: 1051650_._4_._peg_._772 or 1051650_._4_._peg_._851

234. FACOAL150(ISO) (rxn05249_c), EC 6.2.1.3
   ATP + CoA + fa3 -> PPi + AMP + fa3coa  (cytosol)
   Genes: 1051650_._4_._peg_._2367

235. CoA,glutathione:NADP+ oxidoreductase (disulfide-forming) (rxn03980_c), EC 1.8.1.10
   NADP + CoA + GSH <-> NADPH + CoA-glutathione  (cytosol)
   Genes: 1051650_._4_._peg_._121

236. Dihydrolipoamide:NAD+ oxidoreductase (rxn01241_c), EC 1.8.1.4
   NAD + Dihydrolipoamide <-> NADH + H+ + Lipoamide  (cytosol)
   Genes: 1051650_._4_._peg_._1395 or 1051650_._4_._peg_._1257

237. 2-oxoglutarate:[dihydrolipoyllysine-residue succinyltransferase]-lipoyllysine 2-oxidoreductase (decarboxylating, acceptor-succinylating) (rxn01243_c), EC 1.2.4.2
   2-Oxoglutarate + H+ + Lipoamide <-> CO2 + S-Succinyldihydrolipoamide  (cytosol)
   Genes: 1051650_._4_._peg_._423

238. diacylglycerol kinase (n-C12:0) (rxn08294_c), EC 2.7.1.107
   ATP + 1,2-Diacyl-sn-glycerol didodecanoyl <-> ADP + 1,2-didodecanoyl-sn-glycerol 3-phosphate  (cytosol)
   Genes: 1051650_._4_._peg_._1465

239. CDP-diacylglycerol synthetase (n-C12:0) (rxn08306_c), EC 2.7.7.41
   CTP + 1,2-didodecanoyl-sn-glycerol 3-phosphate <-> PPi + H+ + CDP-1,2-didodecanoylglycerol  (cytosol)
   Genes: 1051650_._4_._peg_._1533

240. 6-phospho-beta-D-glucosyl-(1->4)-D-glucose 6-phosphoglucohydrolase (rxn00608_c), EC 3.2.1.86
   H2O + cellobiose 6-phoshate -> D-Glucose + D-glucose-6-phosphate  (cytosol)
   Genes: (1051650_._4_._peg_._1643 or 1051650_._4_._peg_._2111 or 1051650_._4_._peg_._43 or 1051650_._4_._peg_._436) or (1051650_._4_._peg_._1643 or 1051650_._4_._peg_._2111 or 1051650_._4_._peg_._43 or 1051650_._4_._peg_._436)

241. Undecaprenyl-diphospho-N-acetylmuramoyl-(N-acetylglucosamine)- (rxn03409_c), EC 6.3.1.2
   ATP + NH3 + Undecaprenyl-diphospho-N-acetylmuramoyl--N-acetylglucosamine-L-ala-D-glu-meso-2-6-diaminopimeloyl-D-ala-D-ala -> ADP + Phosphate + H+ + Undecaprenyl-diphospho-N-acetylmuramoyl-(N-acetylglucosamine)-L-alanyl-D-glutaminyl-meso-2,6-diaminopimeloyl-D-alanyl-D-alanine  (cytosol)
   Genes: 1051650_._4_._peg_._964

242. rxn03931 (rxn03931_c), EC 3.7.1.-
   H2O + DKDI -> H+ + DKH  (cytosol)
   Genes: 1051650_._4_._peg_._208

243. ATP:5-dehydro-2-deoxy-D-gluconate 6-phosphotransferase (rxn03932_c)
   ATP + DKH <-> ADP + H+ + DKHP  (cytosol)
   Genes: 1051650_._4_._peg_._206 and 1051650_._4_._peg_._207

244. adenylate kinase (Inorganic triphosphate) (rxn10052_c)
   AMP + Triphosphate <-> ADP + PPi  (cytosol)
   Genes: 1051650_._4_._peg_._2397

245. rxn04133 (rxn04133_c)
   H2O + 5-Hydroxyisourate -> CO2 + H+ + Allantoin  (cytosol)

246. 8-methyl-nonanoyl-ACP:malonyl-[acyl-carrier-protein] C-acyltransferase (decarboxylating) (rxn05421_c), EC 2.3.1.0
   Malonyl-acyl-carrierprotein- + 8-methyl-nonanoyl-ACP -> CO2 + ACP + 10-methyl-3-oxo-undecanoyl-ACP  (cytosol)
   Genes: (1051650_._4_._peg_._2010 or 1051650_._4_._peg_._2011) and 1051650_._4_._peg_._2005

247. hydrogen peroxide reductase (thioredoxin) (rxn09296_c), EC 1.11.1.-
   H2O2 + trdrd -> 2 H2O + trdox  (cytosol)
   Genes: Thioredoxin or Thioredoxin

248. Cystathionine L-homocysteine-lyase (deaminating) (rxn00950_c), EC 4.4.1.8
   H2O + Cystathionine -> NH3 + Pyruvate + Homocysteine  (cytosol)
   Genes: 1051650_._4_._peg_._717

249. isotetradecanoyl-Diacylglycerol kinase (rxn10255_c), EC 2.7.1.107
   ATP + 1,2-Diisotetradecanoyl-sn-glycerol <-> ADP + 1,2-diisotetradecanoyl-sn-glycerol 3-phosphate  (cytosol)
   Genes: 1051650_._4_._peg_._1465

250. isotetradecanoyl-phosphatidate cytidylyltransferase (rxn10222_c), EC 2.7.7.41
   CTP + 1,2-diisotetradecanoyl-sn-glycerol 3-phosphate <-> PPi + H+ + CDP-1,2-diisotetradecanoylglycerol  (cytosol)
   Genes: 1051650_._4_._peg_._1533

251. S-Alkyl-L-cysteine S-oxide alkyl-sulfenate-lyase (rxn06517_c), EC 4.4.1.4
   S-Alkyl-L-cysteine S-oxide <-> Dehydroalanine + Alkyl sulfenate  (cytosol)
   Genes: 1051650_._4_._peg_._717

252. fatty-acid--CoA ligase (octadecenoate) (rxn09448_c)
   ATP + CoA + octadecenoate -> PPi + AMP + Octadecenoyl-CoA  (cytosol)
   Genes: 1051650_._4_._peg_._2367

253. diacylglycerol kinase (n-C14:0) (rxn08295_c), EC 2.7.1.107
   ATP + 1,2-Diacyl-sn-glycerol ditetradecanoyl <-> ADP + 1,2-ditetradecanoyl-sn-glycerol 3-phosphate  (cytosol)
   Genes: 1051650_._4_._peg_._1465

254. CDP-diacylglycerol synthetase (n-C14:0) (rxn08307_c), EC 2.7.7.41
   CTP + 1,2-ditetradecanoyl-sn-glycerol 3-phosphate <-> PPi + H+ + CDP-1,2-ditetradecanoylglycerol  (cytosol)
   Genes: 1051650_._4_._peg_._1533

255. 2-dehydropantoate formaldehyde-lyase (3-methyl-2-oxobutanoate-forming) (rxn00905_c), EC 2.1.2.11, 4.1.2.12
   2-Dehydropantoate <-> Formaldehyde + 3-Methyl-2-oxobutanoate  (cytosol)
   Genes: 1051650_._4_._peg_._1614

256. formaldehyde:NAD+ oxidoreductase (mycothiol-formylating) (rxn03618_c), EC 1.2.1.-, 1.2.1.66
   NAD + Formaldehyde + Mycothiol <-> NADH + H+ + S-Formylmycothiol  (cytosol)
   Genes: 1051650_._4_._peg_._64

257. 10-methyl-undecanoyl-ACP:malonyl-[acyl-carrier-protein] C-acyltransferase (decarboxylating) (rxn05425_c), EC 2.3.1.0
   Malonyl-acyl-carrierprotein- + 10-methyl-undecanoyl-ACP -> CO2 + ACP + 12-methyl-3-oxo-tridecanoyl-ACP  (cytosol)
   Genes: (1051650_._4_._peg_._2010 or 1051650_._4_._peg_._2011) and 1051650_._4_._peg_._2005

258. 4-(phosphonooxy)threonine:NAD oxidoreductase (rxn11663_c), EC 1.1.1.262
   NAD + 4-(Phosphonooxy)-threonine <-> NADH + CO2 + 3-Amino-2-oxopropyl phosphate  (cytosol)
   Genes: 1051650_._4_._peg_._2637

259. diacylglycerol kinase (n-C16:1) (rxn08298_c), EC 2.7.1.107
   ATP + 1,2-Diacyl-sn-glycerol dihexadec-9-enoyl <-> ADP + 1,2-dihexadec-9-enoyl-sn-glycerol 3-phosphate  (cytosol)
   Genes: 1051650_._4_._peg_._1465

260. CDP-diacylglycerol synthetase (n-C16:1) (rxn08310_c), EC 2.7.7.41
   CTP + 1,2-dihexadec-9-enoyl-sn-glycerol 3-phosphate <-> PPi + H+ + CDP-1,2-dihexadec-9-enoylglycerol  (cytosol)
   Genes: 1051650_._4_._peg_._1533

261. 2-octaprenyl-6-methoxyphenol hydroxylase (rxn12224_c)
   O2 + 2-Octaprenyl-6-methoxyphenol -> H2O + 2-Octaprenyl-6-methoxy-1,4-benzoquinone  (cytosol)

262. Lysophospholipase L1 (2-acylglycerophosphoglycerol, n-C18:0) (periplasm) (rxn08815_c), EC 3.1.1.5
   H+ + ocdca + Glycerophosphoglycerol -> H2O + 1-Acyl-sn-glycero-3-phosphoglycerol octadecanoyl  (cytosol)

263. Phospholipase A2 (phosphatidylglycerol, n-C18:0) (periplasm) (rxn09163_c), EC 3.1.1.4
   H+ + ocdca + 1-Acyl-sn-glycero-3-phosphoglycerol octadecanoyl -> H2O + Phosphatidylglycerol dioctadecanoyl  (cytosol)

264. stearoyl-cardiolipin synthase (rxn10336_c)
   2 Phosphatidylglycerol dioctadecanoyl -> Glycerol + Stearoylcardiolipin (B. subtilis)  (cytosol)

265. 2-octaprenylphenol hydroxylase (rxn12225_c)
   O2 + 2 2-Octaprenylphenol -> 2 2-Octaprenyl-6-hydroxyphenol  (cytosol)

266. Adenosine 3',5'-bisphosphate 3'-phosphohydrolase (rxn00137_c), EC 3.1.3.7
   H2O + Adenosine 3-5-bisphosphate -> Phosphate + AMP  (cytosol)

267. stearoyl-UDP-glucosyltransferase (monoglucosyl) (rxn10282_c)
   UDP-glucose + 1,2-Diacyl-sn-glycerol dioctadecanoyl -> UDP + Monoglucosyl-1,2 distearoylglycerol  (cytosol)

268. stearoyl-UDP-glucosyltransferase (diglucosyl) (rxn10273_c)
   UDP-glucose + Monoglucosyl-1,2 distearoylglycerol -> UDP + Diglucosyl-1,2 distearoylglycerol  (cytosol)

269. stearoyl-lipoteichoic acid synthesis (n=24), linked, unsubstituted (rxn10291_c), EC 2.7.8.12
   24 CDPglycerol + Diglucosyl-1,2 distearoylglycerol -> 24 CMP + 24 H+ + Stearoyllipoteichoic acid (n=24), linked, unsubstituted  (cytosol)

270. stearoyl-lipoteichoic acid synthesis (n=24), linked, glucose substituted (rxn10300_c), EC 2.4.1.52
   24 UDP-glucose + Stearoyllipoteichoic acid (n=24), linked, unsubstituted <-> 24 UDP + Stearoyllipoteichoic acid (n=24), linked, glucose substituted  (cytosol)
   Genes: 1051650_._4_._peg_._714 or 1051650_._4_._peg_._715

271. stearoyl-lipoteichoic acid synthesis (n=24), unlinked, D-alanine substituted (rxn10318_c)
   24 ATP + 24 D-Alanine + Stearoyllipoteichoic acid (n=24), linked, unsubstituted -> 24 PPi + 24 AMP + 48 H+ + Stearoyllipoteichoic acid (n=24), linked, D-alanine substituted  (cytosol)
   Genes: 1051650_._4_._peg_._670

272. stearoyl-lipoteichoic acid synthesis (n=24), linked, N-acetylglucosamine substituted (rxn10309_c), EC 2.7.8.-
   24 UDP-N-acetylglucosamine + Stearoyllipoteichoic acid (n=24), linked, unsubstituted -> 24 UDP + Stearoyllipoteichoic acid (n=24), linked, N-acetyl-D-glucosamine  (cytosol)

273. anteisoheptadecanoyl-UDP-glucosyltransferase (monoglucosyl) (rxn10284_c)
   UDP-glucose + 1,2-Dianteisoheptadecanoyl-sn-glycerol -> UDP + Monoglucosyl-1,2 dianteisoheptadecanoylglycerol  (cytosol)

274. anteisoheptadecanoyl-UDP-glucosyltransferase (diglucosyl) (rxn10275_c)
   UDP-glucose + Monoglucosyl-1,2 dianteisoheptadecanoylglycerol -> UDP + Diglucosyl-1,2 dianteisoheptadecanoylglycerol  (cytosol)

275. anteisoheptadecanoyl-lipoteichoic acid synthesis (n=24), linked, unsubstituted (rxn10293_c), EC 2.7.8.12
   24 CDPglycerol + Diglucosyl-1,2 dianteisoheptadecanoylglycerol -> 24 CMP + 24 H+ + Anteisoheptadecanoyllipoteichoic acid (n=24), linked, unsubstituted  (cytosol)

276. anteisoheptadecanoyl-lipoteichoic acid synthesis (n=24), linked, glucose substituted (rxn10302_c), EC 2.4.1.52
   24 UDP-glucose + Anteisoheptadecanoyllipoteichoic acid (n=24), linked, unsubstituted <-> 24 UDP + Anteisoheptadecanoyllipoteichoic acid (n=24), linked, glucose substituted  (cytosol)
   Genes: 1051650_._4_._peg_._714 or 1051650_._4_._peg_._715

277. anteisoheptadecanoyl-lipoteichoic acid synthesis (n=24), unlinked, D-alanine substituted (rxn10320_c)
   24 ATP + 24 D-Alanine + Anteisoheptadecanoyllipoteichoic acid (n=24), linked, unsubstituted -> 24 PPi + 24 AMP + 48 H+ + Anteisoheptadecanoyllipoteichoic acid (n=24), linked, D-alanine substituted  (cytosol)
   Genes: 1051650_._4_._peg_._670

278. anteisoheptadecanoyl-lipoteichoic acid synthesis (n=24), linked, N-acetylglucosamine substituted (rxn10311_c), EC 2.7.8.-
   24 UDP-N-acetylglucosamine + Anteisoheptadecanoyllipoteichoic acid (n=24), linked, unsubstituted -> 24 UDP + Anteisoheptadecanoyllipoteichoic acid (n=24), linked, N-acetyl-D-glucosamine  (cytosol)

279. Lysophospholipase L2 (2-acylglycerophosphoethanolamine, n-C18:0) (rxn08843_c), EC 3.1.1.5
   H+ + Glycerophosphoethanolamine + ocdca -> H2O + 2-Acyl-sn-glycero-3-phosphoethanolamine (n-C18:0)  (cytosol)

280. Phospholipase A1 (phosphatidylethanolamine, n-C18:0) (periplasm) (rxn09135_c), EC 3.1.1.32
   H+ + ocdca + 2-Acyl-sn-glycero-3-phosphoethanolamine (n-C18:0) -> H2O + phosphatidylethanolamine dioctadecanoyl  (cytosol)

281. TECA4S (rxn10197_c)
   H2O + 30 UDP-glucose + 30 UDP-N-acetyl-D-galactosamine -> 30 UDP + 30 H+ + 30 UMP + tcam  (cytosol)

282. isoheptadecanoyl-UDP-glucosyltransferase (monoglucosyl) (rxn10283_c)
   UDP-glucose + 1,2-Diisoheptadecanoyl-sn-glycerol -> UDP + Monoglucosyl-1,2 diisoheptadecanoylglycerol  (cytosol)

283. isoheptadecanoyl-UDP-glucosyltransferase (diglucosyl) (rxn10274_c)
   UDP-glucose + Monoglucosyl-1,2 diisoheptadecanoylglycerol -> UDP + Diglucosyl-1,2 diisoheptadecanoylglycerol  (cytosol)

284. isoheptadecanoyl-lipoteichoic acid synthesis (n=24), linked, unsubstituted (rxn10292_c), EC 2.7.8.12
   24 CDPglycerol + Diglucosyl-1,2 diisoheptadecanoylglycerol -> 24 CMP + 24 H+ + Isoheptadecanoyllipoteichoic acid (n=24), linked, unsubstituted  (cytosol)

285. isoheptadecanoyl-lipoteichoic acid synthesis (n=24), linked, glucose substituted (rxn10301_c), EC 2.4.1.52
   24 UDP-glucose + Isoheptadecanoyllipoteichoic acid (n=24), linked, unsubstituted <-> 24 UDP + Isoheptadecanoyllipoteichoic acid (n=24), linked, glucose substituted  (cytosol)
   Genes: 1051650_._4_._peg_._714 or 1051650_._4_._peg_._715

286. isoheptadecanoyl-lipoteichoic acid synthesis (n=24), unlinked, D-alanine substituted (rxn10319_c)
   24 ATP + 24 D-Alanine + Isoheptadecanoyllipoteichoic acid (n=24), linked, unsubstituted -> 24 PPi + 24 AMP + 48 H+ + Isoheptadecanoyllipoteichoic acid (n=24), linked, D-alanine substituted  (cytosol)
   Genes: 1051650_._4_._peg_._670

287. isoheptadecanoyl-lipoteichoic acid synthesis (n=24), linked, N-acetylglucosamine substituted (rxn10310_c), EC 2.7.8.-
   24 UDP-N-acetylglucosamine + Isoheptadecanoyllipoteichoic acid (n=24), linked, unsubstituted -> 24 UDP + Isoheptadecanoyllipoteichoic acid (n=24), linked, N-acetyl-D-glucosamine  (cytosol)

288. CDP-glycerol:poly(glycerophosphate) glycerophosphotransferase (rxn10192_c), EC 2.7.8.12
   45 CDPglycerol + N-Acetyl-beta-D-mannosaminyl-1,4-N-acetyl-D- glucosaminyldiphosphoundecaprenol -> 45 CMP + 45 H+ + Prenol-45n teichoic acid  (cytosol)

289. Poly(glycerol-phosphate) alpha-glucosyltransferase (rxn10193_c), EC 2.4.1.52
   45 UDP-glucose + Prenol-45n teichoic acid <-> 45 UDP + Prenol-45n teichoic acid-glucose substituted  (cytosol)
   Genes: 1051650_._4_._peg_._714 or 1051650_._4_._peg_._715

290. D-alanine-poly(phosphoribitol) ligase (rxn10191_c), EC 6.1.1.13
   45 ATP + 45 D-Alanine + Prenol-45n teichoic acid -> 45 PPi + 45 AMP + 90 H+ + Prenol-45n teichoic acid-alanine substituted  (cytosol)
   Genes: 1051650_._4_._peg_._667 and 1051650_._4_._peg_._668 and 1051650_._4_._peg_._670

291. Methyltransferase (rxn11944_c), EC 2.1.1.-
   S-Adenosyl-L-methionine + Tetrahydropteroyltri-L-glutamate -> S-Adenosyl-homocysteine + H+ + 5-Methyltetrahydropteroyltri-L-glutamate  (cytosol)
   Genes: 1051650_._4_._peg_._490

292. S-adenosylmethione:2-demthylmenaquinone methyltransferase (menaquinone 7) (rxn13661_c)
   S-Adenosyl-homocysteine + H+ + Menaquinone 7 -> S-Adenosyl-L-methionine + 2dmmq7  (cytosol)

293. 1,4-dihydroxy-2-naphthoate octaprenyltransferase (rxn05267_c)
   NADH + CO2 + PPi + H+ + 2dmmq7 -> NAD + 1-4-Dihydroxy-2-naphthoate + all-trans-Heptaprenyl diphosphate  (cytosol)

294. biotin-carboxyl-carrier-protein:carbon-dioxide ligase (ADP-forming) (rxn06672_c), EC 6.3.4.14
   ATP + H2CO3 + Holo-[carboxylase] <-> ADP + Phosphate + H+ + Carboxybiotin-carboxyl-carrier protein  (cytosol)
   Genes: 1051650_._4_._peg_._2002 and 1051650_._4_._peg_._2004

295. Acetyl-CoA:carbon-dioxide ligase (ADP-forming) (rxn06673_c), EC 6.4.1.2
   Acetyl-CoA + Carboxybiotin-carboxyl-carrier protein -> Malonyl-CoA + Holo-[carboxylase]  (cytosol)
   Genes: 1051650_._4_._peg_._2000 and 1051650_._4_._peg_._2001

296. glycogen synthase (ADPGlc) (rxn08615_c), EC 2.4.1.21
   ADPglucose + glycogen(n-1) <-> ADP + Glycogen  (cytosol)
   Genes: 1051650_._4_._peg_._1910

297. 1,4-alpha-glucan-branching enzyme (rxn05740_c)
   Phosphate + Glycogen <-> Glucose-1-phosphate + glycogen(n-1)  (cytosol)
   Genes: 1051650_._4_._peg_._1909